Phenylalanine, tyrosine and tryptophan biosynthesis in Homo sapiens
Subsystem of blankName (saracardoso/Metabolic_Models), a genome-scale metabolic model of Homo sapiens. It holds 106 reactions and 109 genes.

- O2 + phenylalanine + tetrahydrobiopterin -> dihydrobiopterin + H2O + tyrosine in the cytosol. MAR03940 (EC 1.14.16.1), encoded by PAH. PMID 3298976, 4074362. KEGG R01795; MetaNetX MNXR102632, MNXR107174. Closed in the default model.
- O2 + tetrahydrobiopterin + tyrosine -> dihydrobiopterin + H2O + L-dopa in the cytosol. MAR06728 (EC 1.14.16.2), encoded by TH. KEGG R01815; MetaNetX MNXR107188. Closed in the default model.
- L-dopa + SAM -> 3-O-methyldopa + H+ + SAH in the cytosol. MAR06730 (EC 2.1.1.6), encoded by COMT or LRRC51 or TOMT. PMID 12075857. MetaNetX MNXR103612.
- H+ + L-dopa -> CO2 + dopamine in the cytosol. MAR06731 (EC 4.1.1.28), encoded by DDC. Rhea 12273, 12272; KEGG R02080; MetaNetX MNXR107302.
- H2O + salsolinol-1-carboxylate <-> dopamine + pyruvate in the cytosol. MAR06738, no gene assigned. PMID 10556560, 10556560, 8891914, 8891914, 8891914, 10556560. MetaNetX MNXR103574.
- ascorbate + dopamine + O2 -> dehydroascorbic acid + H2O + noradrenaline in the cytosol. MAR06741 (EC 1.14.17.1), encoded by DBH. KEGG R02535; MetaNetX MNXR97750. Closed in the default model.
- 4,6,7-trihydroxy-1,2,3,4-tetrahydroisoquinoline + H2O <-> formaldehyde + noradrenaline in the cytosol. MAR06742, no gene assigned. PMID 8891913. MetaNetX MNXR103619.
- noradrenaline + SAM -> adrenaline + H+ + SAH in the cytosol. MAR06743 (EC 2.1.1.28), encoded by PNMT. KEGG R02533; MetaNetX MNXR107565.
- adrenaline + H2O + O2 -> 3,4-dihydroxymandelaldehyde + H2O2 + methylamine in the cytosol. MAR06745 (EC 1.4.3.4), encoded by MAOB or MAOA. KEGG R02919; MetaNetX MNXR107825.
- 3,4-dihydroxymandelaldehyde + H2O + NAD+ -> 3,4-dihydroxymandelate + 2 H+ + NADH in the cytosol. MAR06753 (EC 1.2.1.5), encoded by ALDH3B1 or ALDH3A1 or ALDH3B2 or ALDH1A3. PMID 10424772, 11958479, 3466164. KEGG R04882; MetaNetX MNXR109188, MNXR94840. Closed in the default model.
- 3,4-dihydroxymandelate + SAM <-> H+ + SAH + vanillylmandelate in the cytosol. MAR06755 (EC 2.1.1.6), encoded by COMT or LRRC51 or TOMT. KEGG R04887; MetaNetX MNXR109193.
- 3,4-dihydroxymandelaldehyde + H2O + NADP+ -> 3,4-dihydroxymandelate + 2 H+ + NADPH in the cytosol. MAR06754 (EC 1.2.1.5), encoded by ALDH3B1 or ALDH3A1 or ALDH3B2 or ALDH1A3. PMID 11790142, 12604221. KEGG R04883; MetaNetX MNXR109189, MNXR94841.
- 3,4-dihydroxymandelaldehyde + H+ + NADH <-> 3,4-dihydroxyphenylethyleneglycol + NAD+ in the cytosol. MAR06756 (EC 1.1.1.1), encoded by ADHFE1 or ADH6 or ADH1A or ADH7 or ADH1B or ADH5 or ADH4 or ADH1C. Rhea 31150, 31147; KEGG R04880; MetaNetX MNXR94833.
- adrenaline + SAM -> H+ + L-metanephrine + SAH in the cytosol. MAR06746 (EC 2.1.1.6), encoded by COMT or LRRC51 or TOMT. KEGG R02920; MetaNetX MNXR107826.
- H2O + L-metanephrine + O2 -> 3-methoxy-4-hydroxyphenylglycolaldehyde + H2O2 + methylamine in the cytosol. MAR06747 (EC 1.4.3.4), encoded by MAOB or MAOA. KEGG R04894; MetaNetX MNXR109199.
- 3-methoxy-4-hydroxyphenylglycolaldehyde + H2O + NAD+ -> 2 H+ + NADH + vanillylmandelate in the cytosol. MAR06748 (EC 1.2.1.5), encoded by ALDH3B1 or ALDH3A1 or ALDH3B2 or ALDH1A3. PMID 17379813, 18621017. KEGG R04891; MetaNetX MNXR109196, MNXR94928. Closed in the default model.
- 3-methoxy-4-hydroxyphenylglycolaldehyde + H2O + NADP+ -> 2 H+ + NADPH + vanillylmandelate in the cytosol. MAR06749 (EC 1.2.1.5), encoded by ALDH3B1 or ALDH3A1 or ALDH3B2 or ALDH1A3. PMID 17379813, 18621017. KEGG R04892; MetaNetX MNXR109197, MNXR94929.
- noradrenaline + SAM -> H+ + normetanephrine + SAH in the cytosol. MAR06750 (EC 2.1.1.6), encoded by COMT or LRRC51 or TOMT. KEGG R02534; MetaNetX MNXR104267.
- H2O + normetanephrine + O2 -> 3-methoxy-4-hydroxyphenylglycolaldehyde + H+ + H2O2 + NH3 in the cytosol. MAR06751 (EC 1.4.3.4), encoded by MAOB or MAOA. KEGG R04893; MetaNetX MNXR101405, MNXR109198.
- H2O + noradrenaline + O2 -> 3,4-dihydroxymandelaldehyde + H+ + H2O2 + NH3 in the cytosol. MAR06752 (EC 1.4.3.4), encoded by MAOB or MAOA. KEGG R02532; MetaNetX MNXR94988.
- dopamine + H2O + O2 -> 3,4-dihydroxyphenylacetaldehyde + H+ + H2O2 + NH3 in the cytosol. MAR06758 (EC 1.4.3.4, 1.4.3.6, 1.4.3.21, 1.4.3.22), encoded by AOC1 or MAOB or AOC3 or AOC2 or MAOA. KEGG R04300; MetaNetX MNXR94989.
- 3,4-dihydroxyphenylacetaldehyde + H2O + NAD+ -> 3,4-dihydroxyphenylacetate + 2 H+ + NADH in the cytosol. MAR06760 (EC 1.2.1.5), encoded by ALDH3B1 or ALDH3A1 or ALDH3B2 or ALDH1A3. KEGG R03300; MetaNetX MNXR94831. Closed in the default model.
- 3,4-dihydroxyphenylacetate + SAM -> H+ + homovanillate + SAH in the cytosol. MAR06762 (EC 2.1.1.6), encoded by COMT or LRRC51 or TOMT. KEGG R03304; MetaNetX MNXR108084.
- 3,4-dihydroxyphenylacetaldehyde + H2O + NADP+ -> 3,4-dihydroxyphenylacetate + 2 H+ + NADPH in the cytosol. MAR06761 (EC 1.2.1.5), encoded by ALDH3B1 or ALDH3A1 or ALDH3B2 or ALDH1A3. KEGG R03302; MetaNetX MNXR94839. Closed in the default model.
- dopamine + SAM -> 3-methoxytyramine + H+ + SAH in the cytosol. MAR06763 (EC 2.1.1.6), encoded by COMT or LRRC51 or TOMT. KEGG R04301; MetaNetX MNXR97752.
- 3-methoxytyramine + H2O + O2 -> 3-methoxy-4-hydroxyphenylacetaldehyde + H+ + H2O2 + NH3 in the cytosol. MAR06764 (EC 1.4.3.4), encoded by MAOB or MAOA. KEGG R04890; MetaNetX MNXR94931.
- 3-methoxy-4-hydroxyphenylacetaldehyde + H2O + NAD+ -> 2 H+ + homovanillate + NADH in the cytosol. MAR06766 (EC 1.2.1.5), encoded by ALDH3B1 or ALDH3A1 or ALDH3B2 or ALDH1A3. PMID 17379813, 18621017. KEGG R04888; MetaNetX MNXR109194, MNXR94912.
- 3-methoxy-4-hydroxyphenylacetaldehyde + H2O + NADP+ -> 2 H+ + homovanillate + NADPH in the cytosol. MAR06767 (EC 1.2.1.5), encoded by ALDH3B1 or ALDH3A1 or ALDH3B2 or ALDH1A3. PMID 1898068. KEGG R04889; MetaNetX MNXR105380, MNXR109195. Closed in the default model.
- 3-methoxytyramine + acetaldehyde -> H2O + N-methylsalsolinol in the cytosol. MAR06765, no gene assigned. PMID 8891913, 10556560, 8891913, 8891913, 10556560, 10556560. MetaNetX MNXR103579. Closed in the default model.
- dopamine + H2O2 -> dopamine-O-quinone + 2 H2O in the cytosol. MAR06808 (EC 1.11.1.7), encoded by PRDX6 or EPX or PXDN or PXDNL or LPO. PMID 9164836. MetaNetX MNXR103787. Closed in the default model.
- 5-S-glutathionyl-dopamine <-> dopamine-O-quinone + GSH in the cytosol. MAR06811 (EC 2.5.1.18), encoded by MGST1 or GSTO2 or GSTP1 or MGST2 or GSTT2 or GSTZ1 or GSTT2B or GSTM1 or GSTM5 or GSTM3 or MGST3 or GSTO1 or HPGDS or GSTM4 or GSTA4 or GSTA3 or GSTA5 or GSTK1 or GSTM2 or GSTA1 or GSTA2. PMID 9164836, 10903891. MetaNetX MNXR103648.
- dopamine-O-quinone + H2O2 -> dopaminochrome + H+ + 2 H2O in the cytosol. MAR06813 (EC 1.11.1.7, 1.11.1.8, 1.11.2.2), encoded by MPO or TPO or PRDX6 or EPX or LPO. Closed in the default model.
- dopaminochrome + H+ + NADPH <-> leukoaminochrome + NADP+ in the cytosol. MAR06817 (EC 1.6.5.5), encoded by CRYZ. PMID 9164836. MetaNetX MNXR103695.
- 5-S-glutathionyl-L-dopa <-> GSH + L-dopaquinone in the cytosol. MAR06883 (EC 2.5.1.18), encoded by MGST1 or GSTO2 or GSTP1 or MGST2 or GSTT2 or GSTZ1 or GSTT2B or GSTM1 or GSTM5 or GSTM3 or MGST3 or GSTO1 or HPGDS or GSTM4 or GSTA4 or GSTA3 or GSTA5 or GSTK1 or GSTM2 or GSTA1 or GSTA2. PMID 10903891, 10903891, 10903891, 10903891. MetaNetX MNXR103572.
- 2-carboxy-2,3-dihydro-5,6-dihydroxyindole + L-dopaquinone -> L-dopa + L-dopachrome in the cytosol. MAR06876, no gene assigned. PMID 11744399. KEGG R03672; MetaNetX MNXR108328. Closed in the default model.
- L-dopachrome -> 5,6-dihydroxyindole-2-carboxylate in the cytosol. MAR06888 (EC 5.3.3.12), encoded by DCT. Rhea 13042, 13041; KEGG R03673; MetaNetX MNXR108329. Closed in the default model.
- 2 H+ + O2 + tyrosine -> H2O + L-dopa in the cytosol. MAR06729 (EC 1.14.18.1), encoded by TYR. KEGG R00731; MetaNetX MNXR106657. Closed in the default model.
- AKG + tyrosine -> 4-hydroxyphenylpyruvate + glutamate in the cytosol. MAR06768 (EC 2.6.1.1, 2.6.1.5, 2.6.1.57), encoded by GOT1 or GOT2 or TAT. PMID 15865, 3207426, 4396841, 7719646, 7999802. KEGG R00734; MetaNetX MNXR105000. Closed in the default model.
- 4-hydroxyphenylpyruvate + O2 -> CO2 + homogentisate in the cytosol. MAR06772 (EC 1.13.11.27), encoded by HPD. PMID 2014797, 3037254, 4627454. Rhea 16190, 16189; KEGG R02521; MetaNetX MNXR94843. Closed in the default model.
- homogentisate + O2 -> 4-maleylacetoacetate + H+ in the cytosol. MAR06774 (EC 1.13.11.5), encoded by HGD. PMID 7705358, 9244427. Rhea 15450, 15449; KEGG R02519; MetaNetX MNXR100628.
- 4-maleylacetoacetate -> fumarylacetoacetate in the cytosol. MAR06776 (EC 5.2.1.2), encoded by GSTZ1. KEGG R03181; MetaNetX MNXR101325.
- fumarylacetoacetate + H2O -> acetoacetate + fumarate + H+ in the cytosol. MAR06778 (EC 3.7.1.2), encoded by FAH. PMID 8364576. Rhea 10245, 10244; KEGG R01364; MetaNetX MNXR99706.
- 4-hydroxyphenylpyruvate + H+ + NADH -> 4-hydroxyphenyllactate + NAD+ in the cytosol. MAR06782 (EC 1.1.1.222, 1.1.1.237), no gene assigned. KEGG R03336; MetaNetX MNXR94842.
- 4-hydroxyphenyllactate -> 4-coumarate + H2O in the cytosol. MAR06783, no gene assigned. KEGG R08766; MetaNetX MNXR104661. Closed in the default model.
- 4-coumarate + ATP + CoA -> 4-coumaroyl-CoA + AMP + PPi in the cytosol. MAR06784 (EC 6.2.1.12), no gene assigned. KEGG R01616; MetaNetX MNXR94998.
- 4-coumaroyl-CoA + CoA + H2O + NAD+ -> 4-hydroxybenzoyl-CoA + acetyl-CoA + H+ + NADH in the cytosol. MAR06785, no gene assigned. KEGG R08767; MetaNetX MNXR95010.
- 4-hydroxybenzoyl-CoA + H2O -> 4-hydroxybenzoate + CoA + H+ in the cytosol. MAR06786 (EC 3.1.2.23), no gene assigned. Rhea 11949, 11948; KEGG R01301; MetaNetX MNXR95011.
- 4-hydroxy-2-quinolinecarboxylic acid + glutamate + H2O <-> AKG + kynurenine in the cytosol. MAR04222 (EC 2.6.1.7), encoded by AADAT or KYAT3 or KYAT1. PMID 10756023, 10756023.
- 3-hydroxy-L-kynurenine + AKG -> 4-(2-amino-3-hydroxyphenyl)-2,4-dioxobutanoate + glutamate in the cytosol. MAR04244 (EC 2.6.1.7), encoded by AADAT or KYAT3 or KYAT1. PMID 1017797. KEGG R04171; MetaNetX MNXR108708, MNXR94895.
- 4-(2-amino-3-hydroxyphenyl)-2,4-dioxobutanoate -> H2O + xanthurenate in the cytosol. MAR04245, no gene assigned. PMID 18124509, 6027578. Rhea 65893, 65892; KEGG R03954; MetaNetX MNXR105360, MNXR108552.
- 3-hydroxy-L-kynurenine + AKG <-> glutamate + H2O + xanthurenate in the cytosol. MAR04246 (EC 2.6.1.7), encoded by AADAT or KYAT3 or KYAT1. PMID 10559215, 8908429.
- AKG + phenylalanine -> glutamate + phenylpyruvate in the cytosol. MAR06725 (EC 2.6.1.1, 2.6.1.5, 2.6.1.57), encoded by GOT1 or GOT2 or TAT. KEGG R00694; MetaNetX MNXR102631. Closed in the default model.
- O2 + phenylpyruvate -> 2-hydroxyphenylacetate + CO2 in the cytosol. MAR06726 (EC 1.13.11.27), encoded by HPD. KEGG R01372.
- 3-hydroxy-L-kynurenine + H2O + NADP+ <-> H+ + kynurenine + NADPH + O2 in the cytosol. MAR04220 (EC 1.14.13.9), encoded by KMO. Rhea 20548, 20545; KEGG R01960; MetaNetX MNXR100947.
- H2O + kynurenine -> alanine + anthranilate + H+ in the cytosol. MAR04224 (EC 3.7.1.3), encoded by KYNU. PMID 12850267, 2243296, 2732805, 377059, 501446, 6027578, 6466295. KEGG R00987; MetaNetX MNXR100946. Closed in the default model.
- 2 H+ + kynurenine + UDP-glucuronate -> 3-hydroxykynurenine-O-beta-D-glucoside + UDP in the cytosol. MAR06720, no gene assigned.
- 3-hydroxykynurenine-O-beta-D-glucoside + NADH -> 4-(2-amino-3-hydroxyphenyl)-4-oxobutanoic acid-O-glucoside + NAD+ + NH3 in the cytosol. MAR06721 (EC 3.5.4.-), no gene assigned. PMID 10409626. MetaNetX MNXR103675.
- H2O + O2 + tyrosine -> 4-hydroxyphenylpyruvate + H+ + H2O2 + NH3 in the cytosol. MAR06770 (EC 1.4.3.2), encoded by IL4I1. PMID 15865, 3207426, 4396841, 7719646, 7999802. KEGG R00729; MetaNetX MNXR104995.
- H+ + tyrosine -> CO2 + tyramine in the cytosol. MAR06787 (EC 4.1.1.28), encoded by DDC. KEGG R00736; MetaNetX MNXR104990.
- H2O + O2 + tyramine -> 4-hydroxyphenylacetaldehyde + H+ + H2O2 + NH3 in the cytosol. MAR06789 (EC 1.4.3.4, 1.4.3.21), encoded by AOC1 or MAOB or AOC3 or AOC2 or MAOA. KEGG R02382; MetaNetX MNXR104996.
- 4-hydroxyphenylacetaldehyde + H2O + NAD+ -> 4-hydroxyphenylacetate + 2 H+ + NADH in the cytosol. MAR06790 (EC 1.2.1.5), encoded by ALDH3B1 or ALDH3A1 or ALDH3B2 or ALDH1A3. KEGG R02695; MetaNetX MNXR95004. Closed in the default model.
- 4-hydroxyphenylacetaldehyde + H2O + NADP+ -> 4-hydroxyphenylacetate + 2 H+ + NADPH in the cytosol. MAR06791 (EC 1.2.1.5), encoded by ALDH3B1 or ALDH3A1 or ALDH3B2 or ALDH1A3. KEGG R02697; MetaNetX MNXR95016.
- O2 + tyrosine -> H2O + L-dopaquinone in the cytosol. MAR06874 (EC 1.14.18.1), encoded by TYR. KEGG R02078; MetaNetX MNXR107301. Closed in the default model.
- O2 + tryptophan -> L-formylkynurenine in the cytosol. MAR04214 (EC 1.13.11.11, 1.13.11.52), encoded by IDO1 or TDO2 or IDO2. PMID 10564724, 446865, 7514170. KEGG R00678; MetaNetX MNXR104944.
- H2O + L-formylkynurenine -> formate + H+ + kynurenine in the cytosol. MAR04216 (EC 3.5.1.49, 3.5.1.9), encoded by AFMID. KEGG R01958; MetaNetX MNXR99596.
- H2O + L-formylkynurenine -> alanine + formylanthranilate + H+ in the cytosol. MAR04218 (EC 3.7.1.3), encoded by KYNU. PMID 11354681, 162555, 17334708, 1772066. KEGG R03936; MetaNetX MNXR101060, MNXR108539.
- formylanthranilate + H2O -> anthranilate + formate + H+ in the cytosol. MAR04219 (EC 3.5.1.9), encoded by AFMID. PMID 4140137, 4190298. KEGG R00988; MetaNetX MNXR105316, MNXR106774.
- 3-hydroxy-L-kynurenine + H2O -> 3-hydroxyanthranilate + alanine in the cytosol. MAR04225 (EC 3.7.1.3), encoded by KYNU. KEGG R02668; MetaNetX MNXR100656.
- 2-amino-3-carboxymuconate semialdehyde + H+ -> 2-aminomuconate semialdehyde + CO2 in the cytosol. MAR04231 (EC 4.1.1.45), encoded by ACMSD. PMID 12140278. KEGG R04323; MetaNetX MNXR102410.
- 2-aminomuconate semialdehyde <-> H+ + H2O + picolinic acid in the cytosol. MAR04232, no gene assigned. PMID 9291104. MetaNetX MNXR103449.
- 2-aminomuconate semialdehyde + H2O + NAD+ -> 2-aminomuconate + 2 H+ + NADH in the cytosol. MAR04233 (EC 1.2.1.32), no gene assigned. KEGG R03889; MetaNetX MNXR95796. Closed in the default model.
- 2-aminomuconate + H2O + NADPH -> 2-oxoadipate + NADP+ + NH3 in the cytosol. MAR04235 (EC 1.5.1.-), no gene assigned. KEGG R01938; MetaNetX MNXR95807. Closed in the default model.
- glutaryl-CoA + H+ + ubiquinone -> CO2 + crotonyl-CoA + ubiquinol in the mitochondria. MAR04242 (EC 1.3.8.6), encoded by GCDH. PMID 3081514. KEGG R02487; MetaNetX MNXR100293.
- FAD + glutaryl-CoA + H+ -> CO2 + crotonyl-CoA + FADH2 in the mitochondria. MAR04243 (EC 1.3.8.6), encoded by GCDH. KEGG R02487.
- H+ + tryptophan -> CO2 + tryptamine in the cytosol. MAR06707 (EC 4.1.1.28), encoded by DDC. KEGG R00685; MetaNetX MNXR101250.
- H2O + O2 + tryptamine -> H+ + H2O2 + indole-3-acetaldehyde + NH3 in the cytosol. MAR06713 (EC 1.4.3.4, 1.4.3.22), encoded by AOC1 or MAOB or MAOA. KEGG R02173; MetaNetX MNXR104952.
- H2O + indole-3-acetaldehyde + NAD+ -> 2 H+ + indoleacetate + NADH in the cytosol. MAR06714 (EC 1.2.1.3), encoded by ALDH3A2 or ALDH2 or ALDH1B1 or ALDH9A1 or ALDH7A1. KEGG R02678; MetaNetX MNXR95744.
- 5-hydroxy-L-tryptophan + O2 -> 5-hydroxy-N-formylkynurenine in the cytosol. MAR06716 (EC 1.13.11.52), encoded by IDO1 or IDO2. KEGG R02702; MetaNetX MNXR107677.
- 5-hydroxy-N-formylkynurenine + H2O -> 5-hydroxykynurenine + formate + H+ in the cytosol. MAR06717 (EC 3.5.1.9), encoded by AFMID. KEGG R04911; MetaNetX MNXR109212.
- 5-hydroxykynurenine + H+ -> 5-hydroxykynurenamine + CO2 in the cytosol. MAR06718 (EC 4.1.1.28), encoded by DDC. KEGG R04909; MetaNetX MNXR109210.
- 5-hydroxykynurenamine + O2 -> 4,6-dihydroxyquinoline + H+ + H2O2 + NH3 in the cytosol. MAR06719 (EC 1.4.3.4), encoded by MAOB or MAOA. KEGG R04908; MetaNetX MNXR109209, MNXR95086.
- H2O + salsolinol -> acetaldehyde + dopamine in the cytosol. MAR06734, no gene assigned. PMID 8891913, 10556560, 8891913, 10556560, 8891913, 10556560. MetaNetX MNXR103573. Closed in the default model.
- salsolinol + SAM -> H+ + N-methylsalsolinol + SAH in the cytosol. MAR06736 (EC 2.1.1.6), encoded by COMT or LRRC51 or TOMT. PMID 10556560, 8891913, 10556560, 8891913, 10556560, 8891913, 10556560, 8891913. MetaNetX MNXR103578.
- salsolinol-1-carboxylate -> 1,2-dehydrosalsolinol + CO2 + 2 H+ in the cytosol. MAR06740 (EC 4.1.1.28), encoded by DDC. PMID 10556560, 8891913, 10556560, 8891913, 10556560, 8891913, 10556560, 8891913. MetaNetX MNXR103576.
- 6,7-dihydroxy-1,2,3,4-tetrahydroisoquinoline + H2O -> dopamine + formaldehyde in the cytosol. MAR06807, no gene assigned. PMID 8891913. MetaNetX MNXR103617. Closed in the default model.
- 3,5-diiodo-L-thyronine + NADPH <-> 3-monoiodo-L-thyronine + iodide + NADP+ in the endoplasmic reticulum. MAR06849 (EC 1.97.1.10), encoded by DIO2 or DIO1.
- 3,5-diiodo-L-thyronine + iodide + NADP+ <-> NADPH + triiodothyronine in the endoplasmic reticulum. MAR06841 (EC 1.97.1.10), encoded by DIO2 or DIO1.
- 2-carboxy-2,3-dihydro-5,6-dihydroxyindole + H+ -> L-dopaquinone in the cytosol. MAR06875, no gene assigned. PMID 11744399. KEGG R02962; MetaNetX MNXR107855. Closed in the default model.
- 5-S-cysteinyldopa -> cysteine + L-dopaquinone in the cytosol. MAR06877, no gene assigned. PMID 8931873, 8819121, 8819121, 8931873, 8819121, 8931873. KEGG R08848; MetaNetX MNXR112341. Closed in the default model.
- O2 + phenylalanine -> 2-phenylacetamide + CO2 + H2O in the cytosol. MAR07628 (EC 1.11.1.7), encoded by PRDX6 or EPX or PXDN or PXDNL or LPO. KEGG R00690; MetaNetX MNXR106645.
- 2-phenylacetamide + H2O -> H+ + NH3 + phenylacetate in the cytosol. MAR07756 (EC 3.5.1.4), encoded by FAAH2. KEGG R02540; MetaNetX MNXR95813.
- ATP + CoA + phenylacetate -> AMP + phenylacetyl-CoA + PPi in the cytosol. MAR08794, no gene assigned. KEGG R02539; MetaNetX MNXR102315.
- glutamine + phenylacetyl-CoA -> CoA + phenylacetylglutamine in the cytosol. MAR08795, no gene assigned. KEGG R02576; MetaNetX MNXR102611.
- glycine + phenylacetyl-CoA -> CoA + H+ + phenylacetylglycine in the cytosol. MAR08796 (EC 2.3.1.13), encoded by GLYAT. Rhea 27851, 27850; KEGG R05841; MetaNetX MNXR102612. Closed in the default model.
- O2 + phenylalanine + tetrahydrobiopterin -> 4alpha-hydroxytetrahydrobiopterin + tyrosine in the cytosol. MAR08539 (EC 1.14.16.1), encoded by PAH. KEGG R07211; MetaNetX MNXR102633. Closed in the default model.
- 3,3-diiodo-L-thyronine + iodide + NADP+ -> NADPH + triiodothyronine in the cytosol. MAR06826 (EC 1.97.1.10, 1.97.1.11), encoded by DIO3 or DIO2 or DIO1. Closed in the default model.
- iodide + NADP+ + triiodothyronine <-> NADPH + thyroxine in the cytosol. MAR06854 (EC 1.97.1.10), encoded by DIO2 or DIO1. KEGG R03734; MetaNetX MNXR108382.
- 3,3-diiodo-L-thyronine + PAPS -> 3,3-diiodo-L-thyronine-4-O-sulfate + H+ + PAP in the cytosol. MAR06829 (EC 2.8.2.-), encoded by NDST1 or UST or CHST10 or CHST8 or SULT4A1 or CHST5 or HS6ST1 or NDST4 or CHST4 or CHST7 or HS2ST1 or CHST9 or GAL3ST2 or NDST3 or NDST2 or HS6ST2 or SULT1B1 or CHST2 or GAL3ST3 or CHST6 or HS6ST3 or GAL3ST4 or SULT1C4 or SULT1C2. PMID 10199779, 9463486, 8767510, 11397879, 12039030. MetaNetX MNXR103478.
- 3,3-diiodo-L-thyronine-4-O-sulfate + H2O -> 3,3-diiodo-L-thyronine + H+ + sulfate in the cytosol. MAR06831 (EC 3.1.6.2), encoded by STS. PMID 8767510, 2765556, 7263841, 11861502, 3988241. MetaNetX MNXR103477.
- 3,3-diiodo-L-thyronine + iodide + NADP+ -> NADPH + reverse triiodthyronine in the cytosol. MAR06834 (EC 1.97.1.10), encoded by DIO2 or DIO1. Closed in the default model.
- PAPS + reverse triiodthyronine -> 3,5,3-triiodothyronine-4-sulfate + H+ + PAP in the cytosol. MAR06838 (EC 2.8.2.-), encoded by SULT1B1 or SULT1C2. PMID 10199779, 9463486, 8767510, 11397879, 12039030. MetaNetX MNXR103478.
- 3,5,3-triiodothyronine-4-sulfate + H2O -> H+ + reverse triiodthyronine + sulfate in the cytosol. MAR06839 (EC 3.1.6.2), encoded by STS. PMID 3988241, 8767510, 2765556, 7263841, 11861502.
- 3,5-diiodo-L-thyronine + PAPS -> 3,5-diiodo-L-thyronine-4-O-sulfate + H+ + PAP in the cytosol. MAR06844 (EC 2.8.2.-), encoded by SULT1B1 or SULT1C2. PMID 10199779, 9463486, 8767510, 11397879, 12039030. MetaNetX MNXR103478.
- 3,5-diiodo-L-thyronine-4-O-sulfate + H2O -> 3,5-diiodo-L-thyronine + H+ + sulfate in the cytosol. MAR06845 (EC 3.1.6.2), encoded by STS. PMID 3988241, 8767510, 2765556, 7263841, 11861502.
- 3-monoiodo-L-thyronine + PAPS -> 3-monoiodo-L-thyronine-4-O-sulfate + H+ + PAP in the cytosol. MAR06850 (EC 2.8.2.-), encoded by SULT1B1 or SULT1C2. PMID 10199779, 9463486, 8767510, 11397879, 12039030. MetaNetX MNXR103478.
- 3-monoiodo-L-thyronine-4-O-sulfate + H2O -> 3-monoiodo-L-thyronine + H+ + sulfate in the cytosol. MAR06851 (EC 3.1.6.2), encoded by STS. PMID 3988241, 8767510, 2765556, 7263841, 11861502. MetaNetX MNXR103480.

Genes: PAH, IDO1, TDO2, IDO2, AFMID, KYNU, KMO, AADAT, KYAT3, KYAT1, ACMSD, GCDH, DDC, AOC1, MAOB, MAOA, ALDH3A2, ALDH2, ALDH1B1, ALDH9A1, ALDH7A1, GOT1, GOT2, TAT, HPD, TH, TYR, COMT, LRRC51, TOMT, DBH, PNMT, ALDH3B1, ALDH3A1, ALDH3B2, ALDH1A3, ADHFE1, ADH6, ADH1A, ADH7, ADH1B, ADH5, ADH4, ADH1C, AOC3, AOC2, IL4I1, HGD, GSTZ1, FAH, PRDX6, EPX, PXDN, PXDNL, LPO, MGST1, GSTO2, GSTP1, MGST2, GSTT2, GSTT2B, GSTM1, GSTM5, GSTM3, MGST3, GSTO1, HPGDS, GSTM4, GSTA4, GSTA3, GSTA5, GSTK1, GSTM2, GSTA1, GSTA2, MPO, TPO, CRYZ, DIO3, DIO2, DIO1, NDST1, UST, CHST10, CHST8, SULT4A1, CHST5, HS6ST1, NDST4, CHST4, CHST7, HS2ST1, CHST9, GAL3ST2, NDST3, NDST2, HS6ST2, SULT1B1, CHST2, GAL3ST3, CHST6, HS6ST3, GAL3ST4, SULT1C4, SULT1C2, STS, DCT, FAAH2, GLYAT